Glycerolipid metabolism in Ruminococcus champanellensis (metagenomic species pangenome msp_0367)
Subsystem of Gut microbiome atlas model msp_0367, a genome-scale metabolic model of Ruminococcus champanellensis (metagenomic species pangenome msp_0367). It holds 10 reactions.
The model file names no subsystems; reactions are grouped by the subsystem or pathway that their identifiers have in BiGG, VMH, KEGG or MetaCyc, so a group may be only a fragment of its pathway.

1. Glycerol:NAD+ oxidoreductase (rxn00763), EC 1.1.1.1, 1.1.1.2, 1.1.1.21, 1.1.1.72
   NADH + H+ + D-Glyceraldehyde → NAD + Glycerol  (cytosol)

2. Glycerol:NADP+ oxidoreductase (rxn00765), EC 1.1.1.1, 1.1.1.2, 1.1.1.21, 1.1.1.72
   NADPH + H+ + D-Glyceraldehyde → NADP + Glycerol  (cytosol)

3. propane-1,3-diol:NAD+ 1-oxidoreductase (rxn02235), EC 1.1.1.202
   NADH + H+ + 3-Hydroxypropanal → NAD + 1,3-Propanediol  (cytosol)

4. acyl-CoA:sn-glycerol-3-phosphate 1-O-acyltransferase (rxn05901), EC 2.3.1.15
   Glycerol-3-phosphate + Acyl-CoA → CoA + 1-Acyl-sn-glycerol 3-phosphate  (cytosol)

5. 1-acylglycerol-3-phosphate O-acyltransferase (rxn06140), EC 2.3.1.51
   1-Acyl-sn-glycerol 3-phosphate + Acyl-CoA → CoA + 1,2-diacyl-sn-glycerol 3-phosphate  (cytosol)

6. Phosphatidylglycerol:membrane-derived-oligosaccharide-D-glucose (rxn06850), EC 2.7.8.20
   Phosphatidylglycerol + Diglucosyl-diacylglycerol ⇌ 1,2-Diacyl-sn-glycerol + Glycerophosphoglycoglycerolipid  (cytosol)

7. ATP:1,2-diacylglycerol 3-phosphotransferase (rxn06139), EC 2.7.1.107
   ATP + 1,2-Diacyl-sn-glycerol → ADP + 1,2-diacyl-sn-glycerol 3-phosphate  (cytosol)

8. UDPglucose:1,2-diacylglycerol 3-D-glucosyltransferase (rxn06219), EC 2.4.1.157
   UDP-glucose + 1,2-Diacyl-sn-glycerol ⇌ UDP + Glcbeta1->3acyl2Gro  (cytosol)

9. UDP-sulfoquinovose:diacylglycerol alpha-D-sulfoquinovosyltransferase (rxn07172), EC 2.4.1.-
   UDP-6-sulfoquinovose + 1,2-Diacyl-sn-glycerol ⇌ UDP + SQDG  (cytosol)

10. Digalactosyl-diacylglycerol galactohydrolase (rxn11609), EC 3.2.1.22
   H2O + DGDG → Galactose + MGDG  (cytosol)